Organism: Homo sapiens
Location: Secreted
General function: Involved in phospholipase A2 activity
Specific function: Not known; does not seem to have catalytic activity.
Domains: PLA2G12 (PF06951)

Reactions
Phosphatidylcholine + Water = 1-Acyl-sn-glycero-3-phosphocholine + Fatty acid (experimental data; R01315)
Phosphatidylcholine + Water = 1-Acyl-sn-glycero-3-phosphocholine + Arachidonic acid (experimental data; R01317)
Phosphatidylethanolamine + Water = 1-Acyl-sn-glycero-3-phosphoethanolamine + Fatty acid (experimental data; R02053)
Phosphatidylcholine + Water = 1-Acyl-sn-glycero-3-phosphocholine + Linoleic acid (experimental data; R07064)
O-1-Alk-1-enyl-2-acyl-sn-glycero-3-phosphoethanolamine + Water = 1-(1-Alkenyl)-sn-glycero-3-phosphoethanolamine + Carboxylate (experimental data; R07379)
1-Radyl-2-acyl-sn-glycero-3-phosphocholine + Water = 1-Organyl-2-lyso-sn-glycero-3-phosphocholine + Carboxylate (experimental data; R07387)
Phosphatidylcholine + Water = 1-Acyl-sn-glycero-3-phosphocholine + alpha-Linolenic acid (experimental data; R07859)

Pathways
alpha-Linolenic acid metabolism (map00592); Arachidonic acid metabolism (map00590); Ether lipid metabolism (map00565); Fat digestion and absorption (map04975); Glycerophospholipid metabolism (map00564); Linoleic acid metabolism (map00591); Pancreatic secretion (map04972); Vascular smooth muscle contraction (map04270)

Associated metabolites
Calcium; PC(16:0/16:0); PC(18:1(9Z)/18:1(9Z)); Linoleic acid; Arachidonic acid; alpha-Linolenic acid; Water; LysoPC(18:1(9Z)/0:0); PC(14:0/14:0); PC(14:0/14:1(9Z)); PC(14:0/15:0); PC(14:0/16:0); PC(14:0/16:1(9Z)); PC(14:0/18:0); PC(14:0/18:1(11Z)); PC(14:0/18:1(9Z)); PC(14:0/18:2(9Z,12Z)); PC(14:0/18:3(6Z,9Z,12Z)); PC(14:0/18:3(9Z,12Z,15Z)); PC(14:0/18:4(6Z,9Z,12Z,15Z)); PC(14:0/20:0); PC(14:0/20:1(11Z)); PC(14:0/20:2(11Z,14Z)); PC(14:0/20:3(5Z,8Z,11Z)); PC(14:0/20:3(8Z,11Z,14Z)); PC(14:0/20:4(5Z,8Z,11Z,14Z)); PC(14:0/20:4(8Z,11Z,14Z,17Z)); PC(14:0/20:5(5Z,8Z,11Z,14Z,17Z)); PC(14:0/22:0); PC(14:0/22:1(13Z)); PC(14:0/22:2(13Z,16Z)); PC(14:0/22:4(7Z,10Z,13Z,16Z)); PC(14:0/22:5(4Z,7Z,10Z,13Z,16Z)); PC(14:0/22:5(7Z,10Z,13Z,16Z,19Z)); PC(14:0/22:6(4Z,7Z,10Z,13Z,16Z,19Z)); PC(14:0/24:0); PC(14:0/24:1(15Z)); PC(14:0/P-16:0); PC(14:0/P-18:0); PC(14:0/P-18:1(11Z)); PC(14:0/P-18:1(9Z)); PC(14:1(9Z)/14:0); PC(14:1(9Z)/14:1(9Z)); PC(14:1(9Z)/15:0); PC(14:1(9Z)/16:0); PC(14:1(9Z)/16:1(9Z)); PC(14:1(9Z)/18:0); PC(14:1(9Z)/18:1(11Z)); PC(14:1(9Z)/18:1(9Z)); PC(14:1(9Z)/18:2(9Z,12Z)); PC(14:1(9Z)/18:3(6Z,9Z,12Z)); PC(14:1(9Z)/18:3(9Z,12Z,15Z)); PC(14:1(9Z)/18:4(6Z,9Z,12Z,15Z)); PC(14:1(9Z)/20:0); PC(14:1(9Z)/20:1(11Z)); PC(14:1(9Z)/20:2(11Z,14Z)); PC(14:1(9Z)/20:3(5Z,8Z,11Z)); PC(14:1(9Z)/20:3(8Z,11Z,14Z)); PC(14:1(9Z)/20:4(5Z,8Z,11Z,14Z)); PC(14:1(9Z)/20:4(8Z,11Z,14Z,17Z)); PC(14:1(9Z)/20:5(5Z,8Z,11Z,14Z,17Z)); PC(14:1(9Z)/22:0); PC(14:1(9Z)/22:1(13Z)); PC(14:1(9Z)/22:2(13Z,16Z)); PC(14:1(9Z)/22:4(7Z,10Z,13Z,16Z)); PC(14:1(9Z)/22:5(4Z,7Z,10Z,13Z,16Z)); PC(14:1(9Z)/22:5(7Z,10Z,13Z,16Z,19Z)); PC(14:1(9Z)/22:6(4Z,7Z,10Z,13Z,16Z,19Z)); PC(14:1(9Z)/24:0); PC(14:1(9Z)/24:1(15Z)); PC(14:1(9Z)/P-16:0); PC(14:1(9Z)/P-18:0); PC(14:1(9Z)/P-18:1(11Z)); PC(14:1(9Z)/P-18:1(9Z)); PC(15:0/14:0); PC(15:0/14:1(9Z)); PC(15:0/15:0); PC(15:0/16:0); PC(15:0/16:1(9Z)); PC(15:0/18:0); PC(15:0/18:1(11Z)); PC(15:0/18:1(9Z)); PC(15:0/18:2(9Z,12Z)); PC(15:0/18:3(6Z,9Z,12Z)); PC(15:0/18:3(9Z,12Z,15Z)); PC(15:0/18:4(6Z,9Z,12Z,15Z)); PC(15:0/20:0); PC(15:0/20:1(11Z)); PC(15:0/20:2(11Z,14Z)); PC(15:0/20:3(5Z,8Z,11Z)); PC(15:0/20:3(8Z,11Z,14Z)); PC(15:0/20:4(5Z,8Z,11Z,14Z)); PC(15:0/20:4(8Z,11Z,14Z,17Z)); PC(15:0/20:5(5Z,8Z,11Z,14Z,17Z)); PC(15:0/22:1(13Z)); PC(15:0/22:0); PC(15:0/22:2(13Z,16Z)); PC(15:0/22:4(7Z,10Z,13Z,16Z)); PC(15:0/22:5(4Z,7Z,10Z,13Z,16Z)); PC(15:0/22:5(7Z,10Z,13Z,16Z,19Z)); PC(15:0/22:6(4Z,7Z,10Z,13Z,16Z,19Z)); PC(15:0/24:0); PC(15:0/24:1(15Z)); PC(15:0/P-16:0); PC(15:0/P-18:0); PC(15:0/P-18:1(11Z)); PC(15:0/P-18:1(9Z)); PC(16:0/14:0); PC(16:0/14:1(9Z)); PC(16:0/15:0); PC(16:0/16:1(9Z)); PC(16:0/18:0); PC(16:0/18:1(11Z)); PC(16:0/18:1(9Z)); PC(16:0/18:2(9Z,12Z)); PC(16:0/18:3(6Z,9Z,12Z)); PC(16:0/18:3(9Z,12Z,15Z)); PC(16:0/18:4(6Z,9Z,12Z,15Z)); PC(16:0/20:0); PC(16:0/20:1(11Z)); PC(16:0/20:2(11Z,14Z)); PC(16:0/20:3(5Z,8Z,11Z)); PC(16:0/20:3(8Z,11Z,14Z)); PC(16:0/20:4(5Z,8Z,11Z,14Z)); PC(16:0/20:4(8Z,11Z,14Z,17Z)); PC(16:0/20:5(5Z,8Z,11Z,14Z,17Z)); PC(16:0/22:0); PC(16:0/22:1(13Z)); PC(16:0/22:2(13Z,16Z)); PC(16:0/22:4(7Z,10Z,13Z,16Z)); PC(16:0/22:5(4Z,7Z,10Z,13Z,16Z)); PC(16:0/22:5(7Z,10Z,13Z,16Z,19Z)); PC(16:0/22:6(4Z,7Z,10Z,13Z,16Z,19Z)); PC(16:0/24:0); PC(16:0/24:1(15Z)); PC(16:0/P-16:0); PC(16:0/P-18:0); PC(16:0/P-18:1(11Z)); PC(16:0/P-18:1(9Z)); PC(16:1(9Z)/14:0); PC(16:1(9Z)/14:1(9Z)); PC(16:1(9Z)/15:0); PC(16:1(9Z)/16:0); PC(16:1(9Z)/16:1(9Z)); PC(16:1(9Z)/18:0); PC(16:1(9Z)/18:1(11Z)); PC(16:1(9Z)/18:1(9Z)); PC(16:1(9Z)/18:2(9Z,12Z)); PC(16:1(9Z)/18:3(6Z,9Z,12Z)); PC(16:1(9Z)/18:3(9Z,12Z,15Z)); PC(16:1(9Z)/18:4(6Z,9Z,12Z,15Z)); PC(16:1(9Z)/20:0); PC(16:1(9Z)/20:1(11Z)); PC(16:1(9Z)/20:2(11Z,14Z)); PC(16:1(9Z)/20:3(5Z,8Z,11Z)); PC(16:1(9Z)/20:3(8Z,11Z,14Z)); PC(16:1(9Z)/20:4(5Z,8Z,11Z,14Z)); PC(16:1(9Z)/20:4(8Z,11Z,14Z,17Z)); PC(16:1(9Z)/20:5(5Z,8Z,11Z,14Z,17Z)); PC(16:1(9Z)/22:0); PC(16:1(9Z)/22:1(13Z)); PC(16:1(9Z)/22:2(13Z,16Z)); PC(16:1(9Z)/22:4(7Z,10Z,13Z,16Z)); PC(16:1(9Z)/22:5(4Z,7Z,10Z,13Z,16Z)); PC(16:1(9Z)/22:6(4Z,7Z,10Z,13Z,16Z,19Z)); PC(16:1(9Z)/22:5(7Z,10Z,13Z,16Z,19Z)); PC(16:1(9Z)/24:0); PC(16:1(9Z)/24:1(15Z)); PC(16:1(9Z)/P-16:0); PC(16:1(9Z)/P-18:0); PC(16:1(9Z)/P-18:1(11Z)); PC(16:1(9Z)/P-18:1(9Z)); PC(18:0/14:0); PC(18:0/14:1(9Z)); PC(18:0/15:0); PC(18:0/16:0); PC(18:0/16:1(9Z)); PC(18:0/18:0); PC(18:0/18:1(11Z)); PC(18:0/18:1(9Z)); PC(18:0/18:2(9Z,12Z)); PC(18:0/18:3(6Z,9Z,12Z)); PC(18:0/18:3(9Z,12Z,15Z)); PC(18:0/18:4(6Z,9Z,12Z,15Z)); PC(18:0/20:0); PC(18:0/20:1(11Z)); PC(18:0/20:2(11Z,14Z)); PC(18:0/20:3(5Z,8Z,11Z)); PC(18:0/20:3(8Z,11Z,14Z)); PC(18:0/20:4(5Z,8Z,11Z,14Z)); PC(18:0/20:4(8Z,11Z,14Z,17Z)); PC(18:0/20:5(5Z,8Z,11Z,14Z,17Z)); PC(18:0/22:0); PC(18:0/22:1(13Z)); PC(18:0/22:2(13Z,16Z)); PC(18:0/22:4(7Z,10Z,13Z,16Z)); PC(18:0/22:5(4Z,7Z,10Z,13Z,16Z)); PC(18:0/22:5(7Z,10Z,13Z,16Z,19Z)); PC(18:0/22:6(4Z,7Z,10Z,13Z,16Z,19Z)); PC(18:0/24:0); PC(18:0/24:1(15Z)); PC(18:0/P-16:0); PC(18:0/P-18:0); PC(18:0/P-18:1(11Z)); PC(18:0/P-18:1(9Z)); PC(18:1(11Z)/14:0); PC(18:1(11Z)/14:1(9Z)); PC(18:1(11Z)/15:0); PC(18:1(11Z)/16:0); PC(18:1(11Z)/16:1(9Z)); PC(18:1(11Z)/18:0); PC(18:1(11Z)/18:1(11Z)); PC(18:1(11Z)/18:1(9Z)); PC(18:1(11Z)/18:2(9Z,12Z)); PC(18:1(11Z)/18:3(6Z,9Z,12Z)); PC(18:1(11Z)/18:3(9Z,12Z,15Z)); PC(18:1(11Z)/18:4(6Z,9Z,12Z,15Z)); PC(18:1(11Z)/20:0); PC(18:1(11Z)/20:1(11Z)); PC(18:1(11Z)/20:2(11Z,14Z)); PC(18:1(11Z)/20:3(5Z,8Z,11Z)); PC(18:1(11Z)/20:3(8Z,11Z,14Z)); PC(18:1(11Z)/20:4(5Z,8Z,11Z,14Z)); PC(18:1(11Z)/20:4(8Z,11Z,14Z,17Z)); PC(18:1(11Z)/20:5(5Z,8Z,11Z,14Z,17Z)); PC(18:1(11Z)/22:0); PC(18:1(11Z)/22:1(13Z)); PC(18:1(11Z)/22:2(13Z,16Z)); PC(18:1(11Z)/22:4(7Z,10Z,13Z,16Z)); PC(18:1(11Z)/22:5(4Z,7Z,10Z,13Z,16Z)); PC(18:1(11Z)/22:5(7Z,10Z,13Z,16Z,19Z)); PC(18:1(11Z)/22:6(4Z,7Z,10Z,13Z,16Z,19Z)); PC(18:1(11Z)/24:0); PC(18:1(11Z)/24:1(15Z)); PC(18:1(11Z)/P-16:0); PC(18:1(11Z)/P-18:0); PC(18:1(11Z)/P-18:1(11Z)); PC(18:1(11Z)/P-18:1(9Z)); PC(18:1(9Z)/14:0); PC(18:1(9Z)/14:1(9Z)); PC(18:1(9Z)/15:0); PC(18:1(9Z)/16:0); PC(18:1(9Z)/16:1(9Z)); PC(18:1(9Z)/18:0); PC(18:1(9Z)/18:1(11Z)); PC(18:1(9Z)/18:2(9Z,12Z)); PC(18:1(9Z)/18:3(6Z,9Z,12Z)); PC(18:1(9Z)/18:3(9Z,12Z,15Z)); PC(18:1(9Z)/18:4(6Z,9Z,12Z,15Z)); PC(18:1(9Z)/20:0); PC(18:1(9Z)/20:1(11Z)); PC(18:1(9Z)/20:2(11Z,14Z)); PC(18:1(9Z)/20:3(5Z,8Z,11Z)); PC(18:1(9Z)/20:3(8Z,11Z,14Z)); PC(18:1(9Z)/20:4(5Z,8Z,11Z,14Z)); PC(18:1(9Z)/20:4(8Z,11Z,14Z,17Z)); PC(18:1(9Z)/20:5(5Z,8Z,11Z,14Z,17Z)); PC(18:1(9Z)/22:0); PC(18:1(9Z)/22:1(13Z)); PC(18:1(9Z)/22:2(13Z,16Z)); PC(18:1(9Z)/22:4(7Z,10Z,13Z,16Z)); PC(18:1(9Z)/22:5(4Z,7Z,10Z,13Z,16Z)); PC(18:1(9Z)/22:5(7Z,10Z,13Z,16Z,19Z)); PC(18:1(9Z)/22:6(4Z,7Z,10Z,13Z,16Z,19Z)); PC(18:1(9Z)/24:0); PC(18:1(9Z)/24:1(15Z)); PC(18:1(9Z)/P-16:0); PC(18:1(9Z)/P-18:0); PC(18:1(9Z)/P-18:1(11Z)); PC(18:1(9Z)/P-18:1(9Z)); PC(18:2(9Z,12Z)/14:0); PC(18:2(9Z,12Z)/14:1(9Z)); PC(18:2(9Z,12Z)/15:0); PC(18:2(9Z,12Z)/16:0); PC(18:2(9Z,12Z)/16:1(9Z)); PC(18:2(9Z,12Z)/18:0); PC(18:2(9Z,12Z)/18:1(11Z)); PC(18:2(9Z,12Z)/18:1(9Z)); PC(18:2(9Z,12Z)/18:2(9Z,12Z)); PC(18:2(9Z,12Z)/20:3(5Z,8Z,11Z)); PC(18:2(9Z,12Z)/18:3(6Z,9Z,12Z)); PC(18:2(9Z,12Z)/18:3(9Z,12Z,15Z)); PC(18:2(9Z,12Z)/18:4(6Z,9Z,12Z,15Z)); PC(18:2(9Z,12Z)/20:0); PC(18:2(9Z,12Z)/20:1(11Z)); PC(18:2(9Z,12Z)/20:2(11Z,14Z)); PC(18:2(9Z,12Z)/20:3(8Z,11Z,14Z)); PC(18:2(9Z,12Z)/20:4(5Z,8Z,11Z,14Z)); PC(18:2(9Z,12Z)/20:4(8Z,11Z,14Z,17Z)); PC(18:2(9Z,12Z)/20:5(5Z,8Z,11Z,14Z,17Z)); PC(18:2(9Z,12Z)/22:0); PC(18:2(9Z,12Z)/22:1(13Z)); PC(18:2(9Z,12Z)/22:2(13Z,16Z)); PC(18:2(9Z,12Z)/22:4(7Z,10Z,13Z,16Z)); PC(18:2(9Z,12Z)/22:5(4Z,7Z,10Z,13Z,16Z)); PC(18:2(9Z,12Z)/22:5(7Z,10Z,13Z,16Z,19Z)); PC(18:2(9Z,12Z)/22:6(4Z,7Z,10Z,13Z,16Z,19Z)); PC(18:2(9Z,12Z)/24:0); PC(18:2(9Z,12Z)/24:1(15Z)); PC(18:2(9Z,12Z)/P-16:0); PC(18:2(9Z,12Z)/P-18:0); PC(18:2(9Z,12Z)/P-18:1(11Z)); PC(18:2(9Z,12Z)/P-18:1(9Z)); PC(18:3(6Z,9Z,12Z)/14:0); PC(18:3(6Z,9Z,12Z)/14:1(9Z)); PC(18:3(6Z,9Z,12Z)/15:0); PC(18:3(6Z,9Z,12Z)/16:0); PC(18:3(6Z,9Z,12Z)/16:1(9Z)); PC(18:3(6Z,9Z,12Z)/18:0); PC(18:3(6Z,9Z,12Z)/18:1(11Z)); PC(18:3(6Z,9Z,12Z)/18:1(9Z)); PC(18:3(6Z,9Z,12Z)/18:2(9Z,12Z)); PC(18:3(6Z,9Z,12Z)/18:3(6Z,9Z,12Z)); PC(18:3(6Z,9Z,12Z)/18:3(9Z,12Z,15Z)); PC(18:3(6Z,9Z,12Z)/18:4(6Z,9Z,12Z,15Z)); PC(18:3(6Z,9Z,12Z)/20:0); PC(18:3(6Z,9Z,12Z)/20:1(11Z)); PC(18:3(6Z,9Z,12Z)/20:2(11Z,14Z)); PC(18:3(6Z,9Z,12Z)/20:3(5Z,8Z,11Z)); PC(18:3(6Z,9Z,12Z)/20:3(8Z,11Z,14Z)); PC(18:3(6Z,9Z,12Z)/20:4(5Z,8Z,11Z,14Z)); PC(18:3(6Z,9Z,12Z)/20:4(8Z,11Z,14Z,17Z)); PC(18:3(6Z,9Z,12Z)/20:5(5Z,8Z,11Z,14Z,17Z)); PC(18:3(6Z,9Z,12Z)/22:0); PC(18:3(6Z,9Z,12Z)/22:1(13Z)); PC(18:3(6Z,9Z,12Z)/22:2(13Z,16Z)); PC(18:3(6Z,9Z,12Z)/22:4(7Z,10Z,13Z,16Z)); PC(18:3(6Z,9Z,12Z)/22:5(4Z,7Z,10Z,13Z,16Z)); PC(18:3(6Z,9Z,12Z)/22:5(7Z,10Z,13Z,16Z,19Z)); PC(18:3(6Z,9Z,12Z)/22:6(4Z,7Z,10Z,13Z,16Z,19Z)); PC(18:3(6Z,9Z,12Z)/24:0); PC(18:3(6Z,9Z,12Z)/24:1(15Z)); PC(18:3(6Z,9Z,12Z)/P-16:0); PC(18:3(6Z,9Z,12Z)/P-18:0); PC(18:3(6Z,9Z,12Z)/P-18:1(11Z)); PC(18:3(6Z,9Z,12Z)/P-18:1(9Z)); PC(18:3(9Z,12Z,15Z)/14:0); PC(18:3(9Z,12Z,15Z)/14:1(9Z)); PC(18:3(9Z,12Z,15Z)/15:0); PC(18:3(9Z,12Z,15Z)/16:0); PC(18:3(9Z,12Z,15Z)/16:1(9Z)); PC(18:3(9Z,12Z,15Z)/18:0); PC(18:3(9Z,12Z,15Z)/18:1(11Z)); PC(18:3(9Z,12Z,15Z)/18:1(9Z)); PC(18:3(9Z,12Z,15Z)/18:2(9Z,12Z)); PC(18:3(9Z,12Z,15Z)/18:3(6Z,9Z,12Z)); PC(18:3(9Z,12Z,15Z)/18:3(9Z,12Z,15Z)); PC(18:3(9Z,12Z,15Z)/18:4(6Z,9Z,12Z,15Z)); PC(18:3(9Z,12Z,15Z)/20:0); PC(18:3(9Z,12Z,15Z)/20:1(11Z)); PC(18:3(9Z,12Z,15Z)/20:2(11Z,14Z)); PC(18:3(9Z,12Z,15Z)/20:3(5Z,8Z,11Z)); PC(18:3(9Z,12Z,15Z)/20:3(8Z,11Z,14Z)); PC(18:3(9Z,12Z,15Z)/20:4(5Z,8Z,11Z,14Z)); PC(18:3(9Z,12Z,15Z)/20:4(8Z,11Z,14Z,17Z)); PC(18:3(9Z,12Z,15Z)/20:5(5Z,8Z,11Z,14Z,17Z)); PC(18:3(9Z,12Z,15Z)/22:0); PC(18:3(9Z,12Z,15Z)/22:1(13Z)); PC(18:3(9Z,12Z,15Z)/22:2(13Z,16Z)); PC(18:3(9Z,12Z,15Z)/22:4(7Z,10Z,13Z,16Z)); PC(18:3(9Z,12Z,15Z)/22:5(4Z,7Z,10Z,13Z,16Z)); PC(18:3(9Z,12Z,15Z)/22:5(7Z,10Z,13Z,16Z,19Z)); PC(18:3(9Z,12Z,15Z)/22:6(4Z,7Z,10Z,13Z,16Z,19Z)); PC(18:3(9Z,12Z,15Z)/24:0); PC(18:3(9Z,12Z,15Z)/24:1(15Z)); PC(18:3(9Z,12Z,15Z)/P-16:0); PC(18:3(9Z,12Z,15Z)/P-18:0); PC(18:3(9Z,12Z,15Z)/P-18:1(11Z)); PC(18:3(9Z,12Z,15Z)/P-18:1(9Z)); PC(18:4(6Z,9Z,12Z,15Z)/14:0); PC(18:4(6Z,9Z,12Z,15Z)/14:1(9Z)); PC(18:4(6Z,9Z,12Z,15Z)/15:0); PC(18:4(6Z,9Z,12Z,15Z)/16:0); PC(18:4(6Z,9Z,12Z,15Z)/16:1(9Z)); PC(18:4(6Z,9Z,12Z,15Z)/18:0); PC(18:4(6Z,9Z,12Z,15Z)/18:1(11Z)); PC(18:4(6Z,9Z,12Z,15Z)/18:1(9Z)); PC(18:4(6Z,9Z,12Z,15Z)/18:2(9Z,12Z)); PC(18:4(6Z,9Z,12Z,15Z)/18:3(6Z,9Z,12Z)); PC(18:4(6Z,9Z,12Z,15Z)/18:3(9Z,12Z,15Z)); PC(18:4(6Z,9Z,12Z,15Z)/18:4(6Z,9Z,12Z,15Z)); PC(18:4(6Z,9Z,12Z,15Z)/20:0); PC(18:4(6Z,9Z,12Z,15Z)/20:1(11Z)); PC(18:4(6Z,9Z,12Z,15Z)/20:2(11Z,14Z)); PC(18:4(6Z,9Z,12Z,15Z)/20:3(5Z,8Z,11Z)); PC(18:4(6Z,9Z,12Z,15Z)/20:3(8Z,11Z,14Z)); PC(18:4(6Z,9Z,12Z,15Z)/20:4(5Z,8Z,11Z,14Z)); PC(18:4(6Z,9Z,12Z,15Z)/20:4(8Z,11Z,14Z,17Z)); PC(18:4(6Z,9Z,12Z,15Z)/20:5(5Z,8Z,11Z,14Z,17Z)); PC(18:4(6Z,9Z,12Z,15Z)/22:0); PC(18:4(6Z,9Z,12Z,15Z)/22:1(13Z)); PC(18:4(6Z,9Z,12Z,15Z)/22:2(13Z,16Z)); PC(18:4(6Z,9Z,12Z,15Z)/22:4(7Z,10Z,13Z,16Z)); PC(18:4(6Z,9Z,12Z,15Z)/22:5(4Z,7Z,10Z,13Z,16Z)); PC(18:4(6Z,9Z,12Z,15Z)/22:5(7Z,10Z,13Z,16Z,19Z)); PC(18:4(6Z,9Z,12Z,15Z)/22:6(4Z,7Z,10Z,13Z,16Z,19Z)); PC(18:4(6Z,9Z,12Z,15Z)/24:0); PC(18:4(6Z,9Z,12Z,15Z)/24:1(15Z)); PC(18:4(6Z,9Z,12Z,15Z)/P-16:0); PC(18:4(6Z,9Z,12Z,15Z)/P-18:0); PC(18:4(6Z,9Z,12Z,15Z)/P-18:1(11Z)); PC(18:4(6Z,9Z,12Z,15Z)/P-18:1(9Z)); PC(20:0/14:0); PC(20:0/14:1(9Z)); PC(20:0/15:0); PC(20:0/16:0); PC(20:0/16:1(9Z)); PC(20:0/18:0); PC(20:0/18:1(11Z)); PC(20:0/18:1(9Z)); PC(20:0/18:2(9Z,12Z)); PC(20:0/18:3(6Z,9Z,12Z)); PC(20:0/18:3(9Z,12Z,15Z)); PC(20:0/18:4(6Z,9Z,12Z,15Z)); PC(20:0/20:0); PC(20:0/20:1(11Z)); PC(20:0/20:2(11Z,14Z)); PC(20:0/20:3(5Z,8Z,11Z)); PC(20:0/20:3(8Z,11Z,14Z)); PC(20:0/20:4(5Z,8Z,11Z,14Z)); PC(20:0/20:4(8Z,11Z,14Z,17Z)); PC(20:0/20:5(5Z,8Z,11Z,14Z,17Z)); PC(20:0/22:0); PC(20:0/22:1(13Z)); PC(20:0/22:2(13Z,16Z)); PC(20:0/22:4(7Z,10Z,13Z,16Z)); PC(20:0/22:5(4Z,7Z,10Z,13Z,16Z)); PC(20:0/22:5(7Z,10Z,13Z,16Z,19Z)); PC(20:0/22:6(4Z,7Z,10Z,13Z,16Z,19Z)); PC(20:0/24:0); PC(20:0/24:1(15Z)); PC(20:0/P-16:0); PC(20:0/P-18:0); PC(20:0/P-18:1(11Z)); PC(20:0/P-18:1(9Z)); PC(20:1(11Z)/14:0); PC(20:1(11Z)/14:1(9Z)); PC(20:1(11Z)/15:0); PC(20:1(11Z)/16:0); PC(20:1(11Z)/16:1(9Z)); PC(20:1(11Z)/18:0); PC(20:1(11Z)/18:1(11Z)); PC(20:1(11Z)/18:1(9Z)); PC(20:1(11Z)/18:2(9Z,12Z)); PC(20:1(11Z)/18:3(6Z,9Z,12Z)); PC(20:1(11Z)/18:3(9Z,12Z,15Z)); PC(20:1(11Z)/18:4(6Z,9Z,12Z,15Z)); PC(20:1(11Z)/20:0); PC(20:1(11Z)/20:1(11Z)); PC(20:1(11Z)/20:2(11Z,14Z)); PC(20:1(11Z)/20:3(5Z,8Z,11Z)); PC(20:1(11Z)/20:3(8Z,11Z,14Z)); PC(20:1(11Z)/20:4(5Z,8Z,11Z,14Z)); PC(20:1(11Z)/20:4(8Z,11Z,14Z,17Z)); PC(20:1(11Z)/20:5(5Z,8Z,11Z,14Z,17Z)); PC(20:1(11Z)/22:0); PC(20:1(11Z)/22:1(13Z)); PC(20:1(11Z)/22:2(13Z,16Z)); PC(20:1(11Z)/22:4(7Z,10Z,13Z,16Z)); PC(20:1(11Z)/22:5(4Z,7Z,10Z,13Z,16Z)); PC(20:1(11Z)/22:5(7Z,10Z,13Z,16Z,19Z)); PC(20:1(11Z)/22:6(4Z,7Z,10Z,13Z,16Z,19Z)); PC(20:1(11Z)/24:0); PC(20:1(11Z)/24:1(15Z)); PC(20:1(11Z)/P-16:0); PC(20:1(11Z)/P-18:0); PC(20:1(11Z)/P-18:1(11Z)); PC(20:1(11Z)/P-18:1(9Z)); PC(20:2(11Z,14Z)/14:0); PC(20:2(11Z,14Z)/14:1(9Z)); PC(20:2(11Z,14Z)/15:0); PC(20:2(11Z,14Z)/16:0); PC(20:2(11Z,14Z)/16:1(9Z)); PC(20:2(11Z,14Z)/18:0); PC(20:2(11Z,14Z)/18:1(11Z)); PC(20:2(11Z,14Z)/18:1(9Z)); PC(20:2(11Z,14Z)/18:2(9Z,12Z)); PC(20:2(11Z,14Z)/18:3(6Z,9Z,12Z)); PC(20:2(11Z,14Z)/18:3(9Z,12Z,15Z)); PC(20:2(11Z,14Z)/18:4(6Z,9Z,12Z,15Z)); PC(20:2(11Z,14Z)/20:0); PC(20:2(11Z,14Z)/20:1(11Z)); PC(20:2(11Z,14Z)/20:2(11Z,14Z)); PC(20:2(11Z,14Z)/20:3(5Z,8Z,11Z)); PC(20:2(11Z,14Z)/20:3(8Z,11Z,14Z)); PC(20:2(11Z,14Z)/20:4(5Z,8Z,11Z,14Z)); PC(20:2(11Z,14Z)/20:4(8Z,11Z,14Z,17Z)); PC(20:2(11Z,14Z)/20:5(5Z,8Z,11Z,14Z,17Z)); PC(20:2(11Z,14Z)/22:0); PC(20:2(11Z,14Z)/22:1(13Z)); PC(20:2(11Z,14Z)/22:2(13Z,16Z)); PC(20:2(11Z,14Z)/22:4(7Z,10Z,13Z,16Z)); PC(20:2(11Z,14Z)/22:5(4Z,7Z,10Z,13Z,16Z)); PC(20:2(11Z,14Z)/22:5(7Z,10Z,13Z,16Z,19Z)); PC(20:2(11Z,14Z)/22:6(4Z,7Z,10Z,13Z,16Z,19Z)); PC(20:2(11Z,14Z)/24:0); PC(20:2(11Z,14Z)/24:1(15Z)); PC(20:2(11Z,14Z)/P-16:0); PC(20:2(11Z,14Z)/P-18:0); PC(20:2(11Z,14Z)/P-18:1(11Z)); PC(20:2(11Z,14Z)/P-18:1(9Z)); PC(20:3(5Z,8Z,11Z)/14:0); PC(20:3(5Z,8Z,11Z)/14:1(9Z)); PC(20:3(5Z,8Z,11Z)/15:0); PC(20:3(5Z,8Z,11Z)/16:0); PC(20:3(5Z,8Z,11Z)/16:1(9Z)); PC(20:3(5Z,8Z,11Z)/18:0); PC(20:3(5Z,8Z,11Z)/18:1(11Z)); PC(20:3(5Z,8Z,11Z)/18:1(9Z)); PC(20:3(5Z,8Z,11Z)/18:2(9Z,12Z)); PC(20:3(5Z,8Z,11Z)/18:3(6Z,9Z,12Z)); PC(20:3(5Z,8Z,11Z)/18:3(9Z,12Z,15Z)); PC(20:3(5Z,8Z,11Z)/18:4(6Z,9Z,12Z,15Z)); PC(20:3(5Z,8Z,11Z)/20:0); PC(20:3(5Z,8Z,11Z)/20:1(11Z)); PC(20:3(5Z,8Z,11Z)/20:2(11Z,14Z)); PC(20:3(5Z,8Z,11Z)/20:3(5Z,8Z,11Z)); PC(20:3(5Z,8Z,11Z)/20:3(8Z,11Z,14Z)); PC(20:3(5Z,8Z,11Z)/20:4(5Z,8Z,11Z,14Z)); PC(20:3(5Z,8Z,11Z)/20:4(8Z,11Z,14Z,17Z)); PC(20:3(5Z,8Z,11Z)/20:5(5Z,8Z,11Z,14Z,17Z)); PC(20:3(5Z,8Z,11Z)/22:0); PC(20:3(5Z,8Z,11Z)/22:1(13Z)); PC(20:3(5Z,8Z,11Z)/22:2(13Z,16Z)); PC(20:3(5Z,8Z,11Z)/22:4(7Z,10Z,13Z,16Z)); PC(20:3(5Z,8Z,11Z)/22:5(4Z,7Z,10Z,13Z,16Z)); PC(20:3(5Z,8Z,11Z)/22:5(7Z,10Z,13Z,16Z,19Z)); PC(20:3(5Z,8Z,11Z)/22:6(4Z,7Z,10Z,13Z,16Z,19Z)); PC(20:3(5Z,8Z,11Z)/24:0); PC(20:3(5Z,8Z,11Z)/24:1(15Z)); PC(20:3(5Z,8Z,11Z)/P-16:0); PC(20:3(5Z,8Z,11Z)/P-18:0); PC(20:3(5Z,8Z,11Z)/P-18:1(11Z)); PC(20:3(5Z,8Z,11Z)/P-18:1(9Z)); PC(20:3(8Z,11Z,14Z)/14:0); PC(20:3(8Z,11Z,14Z)/14:1(9Z)); PC(20:3(8Z,11Z,14Z)/15:0); PC(20:3(8Z,11Z,14Z)/16:0); PC(20:3(8Z,11Z,14Z)/16:1(9Z)); PC(20:3(8Z,11Z,14Z)/18:0); PC(20:3(8Z,11Z,14Z)/18:1(11Z)); PC(20:3(8Z,11Z,14Z)/18:1(9Z)); PC(20:3(8Z,11Z,14Z)/18:2(9Z,12Z)); PC(20:3(8Z,11Z,14Z)/18:3(6Z,9Z,12Z)); PC(20:3(8Z,11Z,14Z)/18:3(9Z,12Z,15Z)); PC(20:3(8Z,11Z,14Z)/18:4(6Z,9Z,12Z,15Z)); PC(20:3(8Z,11Z,14Z)/20:0); PC(20:3(8Z,11Z,14Z)/20:2(11Z,14Z)); PC(20:3(8Z,11Z,14Z)/20:3(5Z,8Z,11Z)); PC(20:3(8Z,11Z,14Z)/20:3(8Z,11Z,14Z)); PC(20:3(8Z,11Z,14Z)/20:4(5Z,8Z,11Z,14Z)); PC(20:3(8Z,11Z,14Z)/20:4(8Z,11Z,14Z,17Z)); PC(20:3(8Z,11Z,14Z)/20:5(5Z,8Z,11Z,14Z,17Z)); PC(20:3(8Z,11Z,14Z)/22:0); PC(20:3(8Z,11Z,14Z)/22:1(13Z)); PC(20:3(8Z,11Z,14Z)/22:2(13Z,16Z)); PC(20:3(8Z,11Z,14Z)/22:4(7Z,10Z,13Z,16Z)); PC(20:3(8Z,11Z,14Z)/22:5(4Z,7Z,10Z,13Z,16Z)); PC(20:3(8Z,11Z,14Z)/22:5(7Z,10Z,13Z,16Z,19Z)); PC(20:3(8Z,11Z,14Z)/22:6(4Z,7Z,10Z,13Z,16Z,19Z)); PC(20:3(8Z,11Z,14Z)/24:0); PC(20:3(8Z,11Z,14Z)/24:1(15Z)); PC(20:3(8Z,11Z,14Z)/P-16:0); PC(20:3(8Z,11Z,14Z)/P-18:0); PC(20:3(8Z,11Z,14Z)/P-18:1(11Z)); PC(20:3(8Z,11Z,14Z)/P-18:1(9Z)); PC(20:4(5Z,8Z,11Z,14Z)/14:0); PC(20:4(5Z,8Z,11Z,14Z)/14:1(9Z)); PC(20:4(5Z,8Z,11Z,14Z)/15:0); PC(20:4(5Z,8Z,11Z,14Z)/16:0); PC(20:4(5Z,8Z,11Z,14Z)/16:1(9Z)); PC(20:4(5Z,8Z,11Z,14Z)/18:0); PC(20:4(5Z,8Z,11Z,14Z)/18:1(11Z)); PC(20:4(5Z,8Z,11Z,14Z)/18:1(9Z)); PC(20:4(5Z,8Z,11Z,14Z)/18:2(9Z,12Z)); PC(20:4(5Z,8Z,11Z,14Z)/18:3(6Z,9Z,12Z)); PC(20:4(5Z,8Z,11Z,14Z)/18:3(9Z,12Z,15Z)); PC(20:4(5Z,8Z,11Z,14Z)/18:4(6Z,9Z,12Z,15Z)); PC(20:4(5Z,8Z,11Z,14Z)/20:0); PC(20:4(5Z,8Z,11Z,14Z)/20:1(11Z)); PC(20:4(5Z,8Z,11Z,14Z)/20:2(11Z,14Z)); PC(20:4(5Z,8Z,11Z,14Z)/20:3(5Z,8Z,11Z)); PC(20:4(5Z,8Z,11Z,14Z)/20:3(8Z,11Z,14Z)); PC(20:4(5Z,8Z,11Z,14Z)/20:4(5Z,8Z,11Z,14Z)); PC(20:4(5Z,8Z,11Z,14Z)/20:4(8Z,11Z,14Z,17Z)); PC(20:4(5Z,8Z,11Z,14Z)/20:5(5Z,8Z,11Z,14Z,17Z)); PC(20:4(5Z,8Z,11Z,14Z)/22:0); PC(20:4(5Z,8Z,11Z,14Z)/22:1(13Z)); PC(20:4(5Z,8Z,11Z,14Z)/22:2(13Z,16Z)); PC(20:4(5Z,8Z,11Z,14Z)/22:4(7Z,10Z,13Z,16Z)); PC(20:4(5Z,8Z,11Z,14Z)/22:5(4Z,7Z,10Z,13Z,16Z)); PC(20:4(5Z,8Z,11Z,14Z)/22:5(7Z,10Z,13Z,16Z,19Z)); PC(20:4(5Z,8Z,11Z,14Z)/22:6(4Z,7Z,10Z,13Z,16Z,19Z)); PC(20:4(5Z,8Z,11Z,14Z)/24:0); PC(20:4(5Z,8Z,11Z,14Z)/24:1(15Z)); PC(20:4(5Z,8Z,11Z,14Z)/P-16:0); PC(20:4(5Z,8Z,11Z,14Z)/P-18:0); PC(20:4(5Z,8Z,11Z,14Z)/P-18:1(11Z)); PC(20:4(5Z,8Z,11Z,14Z)/P-18:1(9Z)); PC(20:4(8Z,11Z,14Z,17Z)/14:0); PC(20:4(8Z,11Z,14Z,17Z)/14:1(9Z)); PC(20:4(8Z,11Z,14Z,17Z)/15:0); PC(20:4(8Z,11Z,14Z,17Z)/16:0); PC(20:4(8Z,11Z,14Z,17Z)/16:1(9Z)); PC(20:4(8Z,11Z,14Z,17Z)/18:0); PC(20:4(8Z,11Z,14Z,17Z)/18:1(11Z)); PC(20:4(8Z,11Z,14Z,17Z)/18:1(9Z)); PC(20:4(8Z,11Z,14Z,17Z)/18:2(9Z,12Z)); PC(20:4(8Z,11Z,14Z,17Z)/18:3(6Z,9Z,12Z)); PC(20:4(8Z,11Z,14Z,17Z)/18:3(9Z,12Z,15Z)); PC(20:4(8Z,11Z,14Z,17Z)/18:4(6Z,9Z,12Z,15Z)); PC(20:4(8Z,11Z,14Z,17Z)/20:0); PC(20:4(8Z,11Z,14Z,17Z)/20:1(11Z)); PC(20:4(8Z,11Z,14Z,17Z)/20:2(11Z,14Z)); PC(20:4(8Z,11Z,14Z,17Z)/20:3(5Z,8Z,11Z)); PC(20:4(8Z,11Z,14Z,17Z)/20:3(8Z,11Z,14Z)); PC(20:4(8Z,11Z,14Z,17Z)/20:4(5Z,8Z,11Z,14Z)); PC(20:4(8Z,11Z,14Z,17Z)/20:4(8Z,11Z,14Z,17Z)); PC(20:4(8Z,11Z,14Z,17Z)/20:5(5Z,8Z,11Z,14Z,17Z)); PC(20:4(8Z,11Z,14Z,17Z)/22:0); PC(20:4(8Z,11Z,14Z,17Z)/22:1(13Z)); PC(20:4(8Z,11Z,14Z,17Z)/22:2(13Z,16Z)); PC(20:4(8Z,11Z,14Z,17Z)/22:4(7Z,10Z,13Z,16Z)); PC(20:4(8Z,11Z,14Z,17Z)/22:5(4Z,7Z,10Z,13Z,16Z)); PC(20:4(8Z,11Z,14Z,17Z)/22:5(7Z,10Z,13Z,16Z,19Z)); PC(20:4(8Z,11Z,14Z,17Z)/22:6(4Z,7Z,10Z,13Z,16Z,19Z)); PC(20:4(8Z,11Z,14Z,17Z)/24:0); PC(20:4(8Z,11Z,14Z,17Z)/24:1(15Z)); PC(20:4(8Z,11Z,14Z,17Z)/P-16:0); PC(20:4(8Z,11Z,14Z,17Z)/P-18:0); PC(20:4(8Z,11Z,14Z,17Z)/P-18:1(11Z)); PC(20:4(8Z,11Z,14Z,17Z)/P-18:1(9Z)); PC(20:5(5Z,8Z,11Z,14Z,17Z)/14:0); PC(20:5(5Z,8Z,11Z,14Z,17Z)/14:1(9Z)); PC(20:5(5Z,8Z,11Z,14Z,17Z)/15:0); PC(20:5(5Z,8Z,11Z,14Z,17Z)/16:0); PC(20:5(5Z,8Z,11Z,14Z,17Z)/16:1(9Z)); PC(20:5(5Z,8Z,11Z,14Z,17Z)/18:0); PC(20:5(5Z,8Z,11Z,14Z,17Z)/18:1(11Z)); PC(20:5(5Z,8Z,11Z,14Z,17Z)/18:1(9Z)); PC(20:5(5Z,8Z,11Z,14Z,17Z)/18:2(9Z,12Z)); PC(20:5(5Z,8Z,11Z,14Z,17Z)/18:3(6Z,9Z,12Z)); PC(20:5(5Z,8Z,11Z,14Z,17Z)/18:3(9Z,12Z,15Z)); PC(20:5(5Z,8Z,11Z,14Z,17Z)/18:4(6Z,9Z,12Z,15Z)); PC(20:5(5Z,8Z,11Z,14Z,17Z)/20:0); PC(20:5(5Z,8Z,11Z,14Z,17Z)/20:1(11Z)); PC(20:5(5Z,8Z,11Z,14Z,17Z)/20:2(11Z,14Z)); PC(20:5(5Z,8Z,11Z,14Z,17Z)/20:3(5Z,8Z,11Z)); PC(20:5(5Z,8Z,11Z,14Z,17Z)/20:3(8Z,11Z,14Z)); PC(20:5(5Z,8Z,11Z,14Z,17Z)/20:4(5Z,8Z,11Z,14Z)); PC(20:5(5Z,8Z,11Z,14Z,17Z)/20:4(8Z,11Z,14Z,17Z)); PC(20:5(5Z,8Z,11Z,14Z,17Z)/20:5(5Z,8Z,11Z,14Z,17Z)); PC(20:5(5Z,8Z,11Z,14Z,17Z)/22:0); PC(20:5(5Z,8Z,11Z,14Z,17Z)/22:1(13Z)); PC(20:5(5Z,8Z,11Z,14Z,17Z)/22:2(13Z,16Z)); PC(20:5(5Z,8Z,11Z,14Z,17Z)/22:4(7Z,10Z,13Z,16Z)); PC(20:5(5Z,8Z,11Z,14Z,17Z)/22:5(4Z,7Z,10Z,13Z,16Z)); PC(20:5(5Z,8Z,11Z,14Z,17Z)/22:5(7Z,10Z,13Z,16Z,19Z)); PC(20:5(5Z,8Z,11Z,14Z,17Z)/22:6(4Z,7Z,10Z,13Z,16Z,19Z)); PC(20:5(5Z,8Z,11Z,14Z,17Z)/24:0); PC(20:5(5Z,8Z,11Z,14Z,17Z)/24:1(15Z)); PC(20:5(5Z,8Z,11Z,14Z,17Z)/P-16:0); PC(20:5(5Z,8Z,11Z,14Z,17Z)/P-18:0); PC(20:5(5Z,8Z,11Z,14Z,17Z)/P-18:1(11Z)); PC(20:5(5Z,8Z,11Z,14Z,17Z)/P-18:1(9Z)); PC(22:0/14:0); PC(22:0/14:1(9Z)); PC(22:0/15:0); PC(22:0/16:0); PC(22:0/16:1(9Z)); PC(22:0/18:0); PC(22:0/18:1(11Z)); PC(22:0/18:1(9Z)); PC(22:0/18:2(9Z,12Z)); PC(22:0/18:3(6Z,9Z,12Z)); PC(22:0/18:3(9Z,12Z,15Z)); PC(22:0/18:4(6Z,9Z,12Z,15Z)); PC(22:0/20:0); PC(22:0/20:1(11Z)); PC(22:0/20:2(11Z,14Z)); PC(22:0/20:3(5Z,8Z,11Z)); PC(22:0/20:3(8Z,11Z,14Z)); PC(22:0/20:4(5Z,8Z,11Z,14Z)); PC(22:0/20:4(8Z,11Z,14Z,17Z)); PC(22:0/20:5(5Z,8Z,11Z,14Z,17Z)); PC(22:0/22:0); PC(22:0/22:1(13Z)); PC(22:0/22:2(13Z,16Z)); PC(22:0/22:4(7Z,10Z,13Z,16Z)); PC(22:0/22:5(4Z,7Z,10Z,13Z,16Z)); PC(22:0/22:5(7Z,10Z,13Z,16Z,19Z)); PC(22:0/22:6(4Z,7Z,10Z,13Z,16Z,19Z)); PC(22:0/24:0); PC(22:0/24:1(15Z)); PC(22:0/P-16:0); PC(22:0/P-18:0); PC(22:0/P-18:1(11Z)); PC(22:0/P-18:1(9Z)); PC(22:1(13Z)/14:0); PC(22:1(13Z)/14:1(9Z)); PC(22:1(13Z)/15:0); PC(22:1(13Z)/16:0); PC(22:1(13Z)/16:1(9Z)); PC(22:1(13Z)/18:0); PC(22:1(13Z)/18:1(9Z)); PC(22:1(13Z)/18:2(9Z,12Z)); PC(22:1(13Z)/18:3(6Z,9Z,12Z)); PC(22:1(13Z)/18:3(9Z,12Z,15Z)); PC(22:1(13Z)/18:4(6Z,9Z,12Z,15Z)); PC(22:1(13Z)/20:0); PC(22:1(13Z)/20:1(11Z)); PC(22:1(13Z)/20:2(11Z,14Z)); PC(22:1(13Z)/20:3(5Z,8Z,11Z)); PC(22:1(13Z)/20:3(8Z,11Z,14Z)); PC(22:1(13Z)/20:4(5Z,8Z,11Z,14Z)); PC(22:1(13Z)/20:4(8Z,11Z,14Z,17Z)); PC(22:1(13Z)/20:5(5Z,8Z,11Z,14Z,17Z)); PC(22:1(13Z)/22:0); PC(22:1(13Z)/22:1(13Z)); PC(22:1(13Z)/22:2(13Z,16Z)); PC(22:1(13Z)/22:4(7Z,10Z,13Z,16Z)); PC(22:1(13Z)/22:5(4Z,7Z,10Z,13Z,16Z)); PC(22:1(13Z)/22:5(7Z,10Z,13Z,16Z,19Z)); PC(22:1(13Z)/22:6(4Z,7Z,10Z,13Z,16Z,19Z)); PC(22:1(13Z)/24:0); PC(22:1(13Z)/24:1(15Z)); PC(22:1(13Z)/P-16:0); PC(22:1(13Z)/P-18:0); PC(22:1(13Z)/P-18:1(11Z)); PC(22:1(13Z)/P-18:1(9Z)); PC(22:2(13Z,16Z)/14:0); PC(22:2(13Z,16Z)/14:1(9Z)); PC(22:2(13Z,16Z)/15:0); PC(22:2(13Z,16Z)/16:0); PC(22:2(13Z,16Z)/16:1(9Z)); PC(22:2(13Z,16Z)/18:0); PC(22:2(13Z,16Z)/18:1(11Z)); PC(22:2(13Z,16Z)/18:1(9Z)); PC(22:2(13Z,16Z)/18:2(9Z,12Z)); PC(22:2(13Z,16Z)/18:3(6Z,9Z,12Z)); PC(22:2(13Z,16Z)/18:3(9Z,12Z,15Z)); PC(22:2(13Z,16Z)/18:4(6Z,9Z,12Z,15Z)); PC(22:2(13Z,16Z)/20:0); PC(22:2(13Z,16Z)/20:1(11Z)); PC(22:2(13Z,16Z)/20:2(11Z,14Z)); PC(22:2(13Z,16Z)/20:3(5Z,8Z,11Z)); PC(22:2(13Z,16Z)/20:3(8Z,11Z,14Z)); PC(22:2(13Z,16Z)/20:4(5Z,8Z,11Z,14Z)); PC(22:2(13Z,16Z)/20:4(8Z,11Z,14Z,17Z)); PC(22:2(13Z,16Z)/20:5(5Z,8Z,11Z,14Z,17Z)); PC(22:2(13Z,16Z)/22:0); PC(22:2(13Z,16Z)/22:1(13Z)); PC(22:2(13Z,16Z)/22:2(13Z,16Z)); PC(22:2(13Z,16Z)/22:4(7Z,10Z,13Z,16Z)); PC(22:2(13Z,16Z)/22:5(4Z,7Z,10Z,13Z,16Z)); PC(22:2(13Z,16Z)/22:5(7Z,10Z,13Z,16Z,19Z)); PC(22:2(13Z,16Z)/22:6(4Z,7Z,10Z,13Z,16Z,19Z)); PC(22:2(13Z,16Z)/24:0); PC(22:2(13Z,16Z)/24:1(15Z)); PC(22:2(13Z,16Z)/P-16:0)

Protein: Group XIIB secretory phospholipase A2-like protein (gene PLA2G12B, UniProt Q9BX93, HMDBP00062); also called GXIIB, GXIII sPLA2-like, Group XIII secretory phospholipase A2-like protein, sPLA2-GXIIB (part 1 of 10)